Path2Models BMID000000141817: Pentose phosphate pathway
Organism: Orientia tsutsugamushi (strain Ikeda)
1 reaction and 1 gene.
The model assigns no subsystems; reactions are grouped by the KEGG pathway of their KEGG reaction, so a group may be only a fragment of its pathway. Arrows are two-way because the pipeline did not curate directions.

- D-ribulose 5-phosphate(2-) ⇌ D-ribose 5-phosphate in the intracellular. D-ribose-5-phosphate aldose-ketose-isomerase (EC 5.3.1.20, 5.3.1.6), encoded by OTT_0044.